One subsystem of mergedModel (LewisLabUCSD/celegans_reconciliation), a genome-scale metabolic model of Caenorhabditis elegans: 4 reactions and 2 genes.

1. Acetyl-CoA carboxylase, EC 6.4.1.2
   Bicarbonate + ATP + Acetyl-CoA -> Phosphate + 2 H+ + ADP + Malonyl-CoA  (cytosol)
   Genes: pod-2 [WBGene00004076]
   Note: Synonyms: none
proteins: MONOMER909-3930
citations:

2. [Acyl-carrier protein] S-malonyltransferase, EC 2.3.1.-, 2.3.1.0, 2.3.1.39
   H+ + Malonyl-CoA + holo-[acp] -> CoA + malonyl-[acp]  (cytosol)
   Genes: fasn-1 [WBGene00009342]
   Note: Synonyms: none
proteins: F32H2.5
citations:

3. acetoacetyl-[acyl-carrier protein] synthase, EC 2.3.1.-, 2.3.1.179, 2.3.1.180
   acetyl-[acp] + malonyl-[acp] -> CO2 + acetoacetyl-[acp] + holo-[acp]  (cytosol)
   Genes: fasn-1 [WBGene00009342]
   Note: Synonyms: none
proteins: F32H2.5
citations:

4. [Acyl-carrier protein] S-acetyltransferase, EC 2.3.1.-, 2.3.1.179, 2.3.1.180
   Acetyl-CoA + holo-[acp] -> CoA + acetyl-[acp]  (cytosol)
   Genes: fasn-1 [WBGene00009342]
   Note: Synonyms: none
proteins: F32H2.5
citations:

Genes: fasn-1, pod-2

Subsystem: fatty acid biosynthesis initiation